Reactions with no subsystem in Saccharomyces cerevisiae S288C (part 115 of 128)
Subsystem of modelSCE_Humantransferin (edkerk/pcSecYeastSpecies), a genome-scale metabolic model of Saccharomyces cerevisiae S288C. It holds 21260 reactions and 874 genes.

- 334 H2O + 167 ATP + 167 GTP + 7 Ala-tRNA(Ala) + 3 Arg-tRNA(Arg) + 4 Asn-tRNA(Asn) + 2 Asp-tRNA(Asp) + 4 Gln-tRNA(Gln) + Glu-tRNA(Glu) + 6 Gly-tRNA(Gly) + His-tRNA(His) + 4 Ile-tRNA(Ile) + 8 Leu-tRNA(Leu) + 8 Lys-tRNA(Lys) + 2 Met-tRNA(Met) + 4 Phe-tRNA(Phe) + 5 Pro-tRNA(Pro) + 10 Ser-tRNA(Ser) + 4 Thr-tRNA(Thr) + Tyr-tRNA(Tyr) + 9 Val-tRNA(Val) -> 334 H+ + 334 phosphate + 167 ADP + 167 GDP + 7 tRNA(Ala) + 3 tRNA(Arg) + 4 tRNA(Asn) + 2 tRNA(Asp) + 4 tRNA(Gln) + tRNA(Glu) + 6 tRNA(Gly) + tRNA(His) + 4 tRNA(Ile) + 8 tRNA(Leu) + 8 tRNA(Lys) + 2 tRNA(Met) + 4 tRNA(Phe) + 5 tRNA(Pro) + 10 tRNA(Ser) + 4 tRNA(Thr) + tRNA(Tyr) + 9 tRNA(Val) + YER087C_B_peptide in the cytoplasm. r_YER087C_B_peptide_translation, no gene assigned.
- 1006 H2O + 503 ATP + 503 GTP + 14 Ala-tRNA(Ala) + 11 Arg-tRNA(Arg) + 15 Asn-tRNA(Asn) + 15 Asp-tRNA(Asp) + Cys-tRNA(Cys) + 7 Gln-tRNA(Gln) + 19 Glu-tRNA(Glu) + 13 Gly-tRNA(Gly) + 5 His-tRNA(His) + 16 Ile-tRNA(Ile) + 20 Leu-tRNA(Leu) + 19 Lys-tRNA(Lys) + 8 Met-tRNA(Met) + 10 Phe-tRNA(Phe) + 18 Pro-tRNA(Pro) + 17 Ser-tRNA(Ser) + 21 Thr-tRNA(Thr) + 3 Trp-tRNA(Trp) + 10 Tyr-tRNA(Tyr) + 9 Val-tRNA(Val) -> 1006 H+ + 1006 phosphate + 503 ADP + 503 GDP + 14 tRNA(Ala) + 11 tRNA(Arg) + 15 tRNA(Asn) + 15 tRNA(Asp) + tRNA(Cys) + 7 tRNA(Gln) + 19 tRNA(Glu) + 13 tRNA(Gly) + 5 tRNA(His) + 16 tRNA(Ile) + 20 tRNA(Leu) + 19 tRNA(Lys) + 8 tRNA(Met) + 10 tRNA(Phe) + 18 tRNA(Pro) + 17 tRNA(Ser) + 21 tRNA(Thr) + 3 tRNA(Trp) + 10 tRNA(Tyr) + 9 tRNA(Val) + YER100W_peptide in the cytoplasm. r_YER100W_peptide_translation, no gene assigned.
- 866 H2O + 433 ATP + 433 GTP + 11 Ala-tRNA(Ala) + 7 Arg-tRNA(Arg) + 16 Asn-tRNA(Asn) + 14 Asp-tRNA(Asp) + 3 Cys-tRNA(Cys) + 6 Gln-tRNA(Gln) + 12 Glu-tRNA(Glu) + 20 Gly-tRNA(Gly) + His-tRNA(His) + 19 Ile-tRNA(Ile) + 16 Leu-tRNA(Leu) + 19 Lys-tRNA(Lys) + 5 Met-tRNA(Met) + 10 Phe-tRNA(Phe) + 2 Pro-tRNA(Pro) + 19 Ser-tRNA(Ser) + 15 Thr-tRNA(Thr) + 2 Trp-tRNA(Trp) + 4 Tyr-tRNA(Tyr) + 15 Val-tRNA(Val) -> 866 H+ + 866 phosphate + 433 ADP + 433 GDP + 11 tRNA(Ala) + 7 tRNA(Arg) + 16 tRNA(Asn) + 14 tRNA(Asp) + 3 tRNA(Cys) + 6 tRNA(Gln) + 12 tRNA(Glu) + 20 tRNA(Gly) + tRNA(His) + 19 tRNA(Ile) + 16 tRNA(Leu) + 19 tRNA(Lys) + 5 tRNA(Met) + 10 tRNA(Phe) + 2 tRNA(Pro) + 19 tRNA(Ser) + 15 tRNA(Thr) + 2 tRNA(Trp) + 4 tRNA(Tyr) + 15 tRNA(Val) + YFL005W_peptide in the cytoplasm. r_YFL005W_peptide_translation, no gene assigned.
- 4122 H2O + 2061 ATP + 2061 GTP + 52 Ala-tRNA(Ala) + 38 Arg-tRNA(Arg) + 66 Asn-tRNA(Asn) + 47 Asp-tRNA(Asp) + 9 Cys-tRNA(Cys) + 32 Gln-tRNA(Gln) + 51 Glu-tRNA(Glu) + 41 Gly-tRNA(Gly) + 24 His-tRNA(His) + 87 Ile-tRNA(Ile) + 135 Leu-tRNA(Leu) + 51 Lys-tRNA(Lys) + 26 Met-tRNA(Met) + 67 Phe-tRNA(Phe) + 46 Pro-tRNA(Pro) + 90 Ser-tRNA(Ser) + 53 Thr-tRNA(Thr) + 15 Trp-tRNA(Trp) + 43 Tyr-tRNA(Tyr) + 57 Val-tRNA(Val) -> 4122 H+ + 4122 phosphate + 2061 ADP + 2061 GDP + 52 tRNA(Ala) + 38 tRNA(Arg) + 66 tRNA(Asn) + 47 tRNA(Asp) + 9 tRNA(Cys) + 32 tRNA(Gln) + 51 tRNA(Glu) + 41 tRNA(Gly) + 24 tRNA(His) + 87 tRNA(Ile) + 135 tRNA(Leu) + 51 tRNA(Lys) + 26 tRNA(Met) + 67 tRNA(Phe) + 46 tRNA(Pro) + 90 tRNA(Ser) + 53 tRNA(Thr) + 15 tRNA(Trp) + 43 tRNA(Tyr) + 57 tRNA(Val) + YFL025C_peptide in the cytoplasm. r_YFL025C_peptide_translation, no gene assigned.
- 830 H2O + 415 ATP + 415 GTP + 8 Ala-tRNA(Ala) + 7 Arg-tRNA(Arg) + 12 Asn-tRNA(Asn) + 17 Asp-tRNA(Asp) + 4 Cys-tRNA(Cys) + 9 Gln-tRNA(Gln) + 12 Glu-tRNA(Glu) + 15 Gly-tRNA(Gly) + His-tRNA(His) + 11 Ile-tRNA(Ile) + 20 Leu-tRNA(Leu) + 18 Lys-tRNA(Lys) + 6 Met-tRNA(Met) + 8 Phe-tRNA(Phe) + Pro-tRNA(Pro) + 15 Ser-tRNA(Ser) + 18 Thr-tRNA(Thr) + 2 Trp-tRNA(Trp) + 9 Tyr-tRNA(Tyr) + 14 Val-tRNA(Val) -> 830 H+ + 830 phosphate + 415 ADP + 415 GDP + 8 tRNA(Ala) + 7 tRNA(Arg) + 12 tRNA(Asn) + 17 tRNA(Asp) + 4 tRNA(Cys) + 9 tRNA(Gln) + 12 tRNA(Glu) + 15 tRNA(Gly) + tRNA(His) + 11 tRNA(Ile) + 20 tRNA(Leu) + 18 tRNA(Lys) + 6 tRNA(Met) + 8 tRNA(Phe) + tRNA(Pro) + 15 tRNA(Ser) + 18 tRNA(Thr) + 2 tRNA(Trp) + 9 tRNA(Tyr) + 14 tRNA(Val) + YFL038C_peptide in the cytoplasm. r_YFL038C_peptide_translation, no gene assigned.
- 2190 H2O + 1095 ATP + 1095 GTP + 45 Ala-tRNA(Ala) + 25 Arg-tRNA(Arg) + 26 Asn-tRNA(Asn) + 35 Asp-tRNA(Asp) + Cys-tRNA(Cys) + 25 Gln-tRNA(Gln) + 42 Glu-tRNA(Glu) + 24 Gly-tRNA(Gly) + 14 His-tRNA(His) + 39 Ile-tRNA(Ile) + 41 Leu-tRNA(Leu) + 28 Lys-tRNA(Lys) + 13 Met-tRNA(Met) + 23 Phe-tRNA(Phe) + 24 Pro-tRNA(Pro) + 64 Ser-tRNA(Ser) + 29 Thr-tRNA(Thr) + 2 Trp-tRNA(Trp) + 16 Tyr-tRNA(Tyr) + 31 Val-tRNA(Val) -> 2190 H+ + 2190 phosphate + 1095 ADP + 1095 GDP + 45 tRNA(Ala) + 25 tRNA(Arg) + 26 tRNA(Asn) + 35 tRNA(Asp) + tRNA(Cys) + 25 tRNA(Gln) + 42 tRNA(Glu) + 24 tRNA(Gly) + 14 tRNA(His) + 39 tRNA(Ile) + 41 tRNA(Leu) + 28 tRNA(Lys) + 13 tRNA(Met) + 23 tRNA(Phe) + 24 tRNA(Pro) + 64 tRNA(Ser) + 29 tRNA(Thr) + 2 tRNA(Trp) + 16 tRNA(Tyr) + 31 tRNA(Val) + YFR051C_peptide in the cytoplasm. r_YFR051C_peptide_translation, no gene assigned.
- 946 H2O + 473 ATP + 473 GTP + 19 Ala-tRNA(Ala) + 4 Arg-tRNA(Arg) + 12 Asn-tRNA(Asn) + 10 Asp-tRNA(Asp) + 9 Gln-tRNA(Gln) + 14 Glu-tRNA(Glu) + 8 Gly-tRNA(Gly) + 7 His-tRNA(His) + 14 Ile-tRNA(Ile) + 25 Leu-tRNA(Leu) + 25 Lys-tRNA(Lys) + 7 Met-tRNA(Met) + 15 Phe-tRNA(Phe) + 7 Pro-tRNA(Pro) + 17 Ser-tRNA(Ser) + 11 Thr-tRNA(Thr) + 8 Trp-tRNA(Trp) + 7 Tyr-tRNA(Tyr) + 17 Val-tRNA(Val) -> 946 H+ + 946 phosphate + 473 ADP + 473 GDP + 19 tRNA(Ala) + 4 tRNA(Arg) + 12 tRNA(Asn) + 10 tRNA(Asp) + 9 tRNA(Gln) + 14 tRNA(Glu) + 8 tRNA(Gly) + 7 tRNA(His) + 14 tRNA(Ile) + 25 tRNA(Leu) + 25 tRNA(Lys) + 7 tRNA(Met) + 15 tRNA(Phe) + 7 tRNA(Pro) + 17 tRNA(Ser) + 11 tRNA(Thr) + 8 tRNA(Trp) + 7 tRNA(Tyr) + 17 tRNA(Val) + YGL020C_peptide in the cytoplasm. r_YGL020C_peptide_translation, no gene assigned.
- 2314 H2O + 1157 ATP + 1157 GTP + 19 Ala-tRNA(Ala) + 31 Arg-tRNA(Arg) + 37 Asn-tRNA(Asn) + 39 Asp-tRNA(Asp) + 5 Cys-tRNA(Cys) + 30 Gln-tRNA(Gln) + 45 Glu-tRNA(Glu) + 17 Gly-tRNA(Gly) + 11 His-tRNA(His) + 44 Ile-tRNA(Ile) + 63 Leu-tRNA(Leu) + 45 Lys-tRNA(Lys) + 12 Met-tRNA(Met) + 28 Phe-tRNA(Phe) + 16 Pro-tRNA(Pro) + 47 Ser-tRNA(Ser) + 31 Thr-tRNA(Thr) + 3 Trp-tRNA(Trp) + 19 Tyr-tRNA(Tyr) + 36 Val-tRNA(Val) -> 2314 H+ + 2314 phosphate + 1157 ADP + 1157 GDP + 19 tRNA(Ala) + 31 tRNA(Arg) + 37 tRNA(Asn) + 39 tRNA(Asp) + 5 tRNA(Cys) + 30 tRNA(Gln) + 45 tRNA(Glu) + 17 tRNA(Gly) + 11 tRNA(His) + 44 tRNA(Ile) + 63 tRNA(Leu) + 45 tRNA(Lys) + 12 tRNA(Met) + 28 tRNA(Phe) + 16 tRNA(Pro) + 47 tRNA(Ser) + 31 tRNA(Thr) + 3 tRNA(Trp) + 19 tRNA(Tyr) + 36 tRNA(Val) + YGL095C_peptide in the cytoplasm. r_YGL095C_peptide_translation, no gene assigned.
- 3562 H2O + 1781 ATP + 1781 GTP + 63 Ala-tRNA(Ala) + 30 Arg-tRNA(Arg) + 52 Asn-tRNA(Asn) + 61 Asp-tRNA(Asp) + 6 Cys-tRNA(Cys) + 28 Gln-tRNA(Gln) + 77 Glu-tRNA(Glu) + 63 Gly-tRNA(Gly) + 14 His-tRNA(His) + 41 Ile-tRNA(Ile) + 78 Leu-tRNA(Leu) + 51 Lys-tRNA(Lys) + 9 Met-tRNA(Met) + 43 Phe-tRNA(Phe) + 32 Pro-tRNA(Pro) + 66 Ser-tRNA(Ser) + 55 Thr-tRNA(Thr) + 20 Trp-tRNA(Trp) + 33 Tyr-tRNA(Tyr) + 68 Val-tRNA(Val) -> 3562 H+ + 3562 phosphate + 1781 ADP + 1781 GDP + 63 tRNA(Ala) + 30 tRNA(Arg) + 52 tRNA(Asn) + 61 tRNA(Asp) + 6 tRNA(Cys) + 28 tRNA(Gln) + 77 tRNA(Glu) + 63 tRNA(Gly) + 14 tRNA(His) + 41 tRNA(Ile) + 78 tRNA(Leu) + 51 tRNA(Lys) + 9 tRNA(Met) + 43 tRNA(Phe) + 32 tRNA(Pro) + 66 tRNA(Ser) + 55 tRNA(Thr) + 20 tRNA(Trp) + 33 tRNA(Tyr) + 68 tRNA(Val) + YGL137W_peptide in the cytoplasm. r_YGL137W_peptide_translation, no gene assigned.
- 818 H2O + 409 ATP + 409 GTP + 10 Ala-tRNA(Ala) + 13 Arg-tRNA(Arg) + 10 Asn-tRNA(Asn) + 12 Asp-tRNA(Asp) + 3 Cys-tRNA(Cys) + 7 Gln-tRNA(Gln) + 12 Glu-tRNA(Glu) + 10 Gly-tRNA(Gly) + 6 His-tRNA(His) + 12 Ile-tRNA(Ile) + 17 Leu-tRNA(Leu) + 9 Lys-tRNA(Lys) + 2 Met-tRNA(Met) + 17 Phe-tRNA(Phe) + 5 Pro-tRNA(Pro) + 18 Ser-tRNA(Ser) + 15 Thr-tRNA(Thr) + 2 Trp-tRNA(Trp) + 8 Tyr-tRNA(Tyr) + 16 Val-tRNA(Val) -> 818 H+ + 818 phosphate + 409 ADP + 409 GDP + 10 tRNA(Ala) + 13 tRNA(Arg) + 10 tRNA(Asn) + 12 tRNA(Asp) + 3 tRNA(Cys) + 7 tRNA(Gln) + 12 tRNA(Glu) + 10 tRNA(Gly) + 6 tRNA(His) + 12 tRNA(Ile) + 17 tRNA(Leu) + 9 tRNA(Lys) + 2 tRNA(Met) + 17 tRNA(Phe) + 5 tRNA(Pro) + 18 tRNA(Ser) + 15 tRNA(Thr) + 2 tRNA(Trp) + 8 tRNA(Tyr) + 16 tRNA(Val) + YGL200C_peptide in the cytoplasm. r_YGL200C_peptide_translation, no gene assigned.
- 6618 H2O + 3309 ATP + 3309 GTP + 127 Ala-tRNA(Ala) + 52 Arg-tRNA(Arg) + 101 Asn-tRNA(Asn) + 100 Asp-tRNA(Asp) + 14 Cys-tRNA(Cys) + 74 Gln-tRNA(Gln) + 127 Glu-tRNA(Glu) + 67 Gly-tRNA(Gly) + 30 His-tRNA(His) + 128 Ile-tRNA(Ile) + 205 Leu-tRNA(Leu) + 118 Lys-tRNA(Lys) + 22 Met-tRNA(Met) + 67 Phe-tRNA(Phe) + 58 Pro-tRNA(Pro) + 101 Ser-tRNA(Ser) + 76 Thr-tRNA(Thr) + 14 Trp-tRNA(Trp) + 70 Tyr-tRNA(Tyr) + 103 Val-tRNA(Val) -> 6618 H+ + 6618 phosphate + 3309 ADP + 3309 GDP + 127 tRNA(Ala) + 52 tRNA(Arg) + 101 tRNA(Asn) + 100 tRNA(Asp) + 14 tRNA(Cys) + 74 tRNA(Gln) + 127 tRNA(Glu) + 67 tRNA(Gly) + 30 tRNA(His) + 128 tRNA(Ile) + 205 tRNA(Leu) + 118 tRNA(Lys) + 22 tRNA(Met) + 67 tRNA(Phe) + 58 tRNA(Pro) + 101 tRNA(Ser) + 76 tRNA(Thr) + 14 tRNA(Trp) + 70 tRNA(Tyr) + 103 tRNA(Val) + YGL206C_peptide in the cytoplasm. r_YGL206C_peptide_translation, no gene assigned.
- 350 H2O + 175 ATP + 175 GTP + 6 Ala-tRNA(Ala) + Asn-tRNA(Asn) + Asp-tRNA(Asp) + Cys-tRNA(Cys) + 3 Gln-tRNA(Gln) + 2 Glu-tRNA(Glu) + 5 Gly-tRNA(Gly) + 2 His-tRNA(His) + 6 Ile-tRNA(Ile) + 10 Leu-tRNA(Leu) + 6 Lys-tRNA(Lys) + 2 Met-tRNA(Met) + 10 Phe-tRNA(Phe) + 2 Pro-tRNA(Pro) + 12 Ser-tRNA(Ser) + 6 Thr-tRNA(Thr) + 5 Tyr-tRNA(Tyr) + 7 Val-tRNA(Val) -> 350 H+ + 350 phosphate + 175 ADP + 175 GDP + 6 tRNA(Ala) + tRNA(Asn) + tRNA(Asp) + tRNA(Cys) + 3 tRNA(Gln) + 2 tRNA(Glu) + 5 tRNA(Gly) + 2 tRNA(His) + 6 tRNA(Ile) + 10 tRNA(Leu) + 6 tRNA(Lys) + 2 tRNA(Met) + 10 tRNA(Phe) + 2 tRNA(Pro) + 12 tRNA(Ser) + 6 tRNA(Thr) + 5 tRNA(Tyr) + 7 tRNA(Val) + YGL226C_A_peptide in the cytoplasm. r_YGL226C_A_peptide_translation, no gene assigned.
- 3646 H2O + 1823 ATP + 1823 GTP + 35 Ala-tRNA(Ala) + 30 Arg-tRNA(Arg) + 62 Asn-tRNA(Asn) + 62 Asp-tRNA(Asp) + 7 Cys-tRNA(Cys) + 40 Gln-tRNA(Gln) + 72 Glu-tRNA(Glu) + 23 Gly-tRNA(Gly) + 10 His-tRNA(His) + 77 Ile-tRNA(Ile) + 117 Leu-tRNA(Leu) + 63 Lys-tRNA(Lys) + 25 Met-tRNA(Met) + 57 Phe-tRNA(Phe) + 33 Pro-tRNA(Pro) + 78 Ser-tRNA(Ser) + 52 Thr-tRNA(Thr) + 7 Trp-tRNA(Trp) + 26 Tyr-tRNA(Tyr) + 35 Val-tRNA(Val) -> 3646 H+ + 3646 phosphate + 1823 ADP + 1823 GDP + 35 tRNA(Ala) + 30 tRNA(Arg) + 62 tRNA(Asn) + 62 tRNA(Asp) + 7 tRNA(Cys) + 40 tRNA(Gln) + 72 tRNA(Glu) + 23 tRNA(Gly) + 10 tRNA(His) + 77 tRNA(Ile) + 117 tRNA(Leu) + 63 tRNA(Lys) + 25 tRNA(Met) + 57 tRNA(Phe) + 33 tRNA(Pro) + 78 tRNA(Ser) + 52 tRNA(Thr) + 7 tRNA(Trp) + 26 tRNA(Tyr) + 35 tRNA(Val) + YGL233W_peptide in the cytoplasm. r_YGL233W_peptide_translation, no gene assigned.
- 1450 H2O + 725 ATP + 725 GTP + 17 Ala-tRNA(Ala) + 11 Arg-tRNA(Arg) + 15 Asn-tRNA(Asn) + 23 Asp-tRNA(Asp) + 2 Cys-tRNA(Cys) + 17 Gln-tRNA(Gln) + 24 Glu-tRNA(Glu) + 30 Gly-tRNA(Gly) + 2 His-tRNA(His) + 22 Ile-tRNA(Ile) + 28 Leu-tRNA(Leu) + 34 Lys-tRNA(Lys) + 12 Met-tRNA(Met) + 23 Phe-tRNA(Phe) + 23 Pro-tRNA(Pro) + 36 Ser-tRNA(Ser) + 14 Thr-tRNA(Thr) + Trp-tRNA(Trp) + 7 Tyr-tRNA(Tyr) + 21 Val-tRNA(Val) -> 1450 H+ + 1450 phosphate + 725 ADP + 725 GDP + 17 tRNA(Ala) + 11 tRNA(Arg) + 15 tRNA(Asn) + 23 tRNA(Asp) + 2 tRNA(Cys) + 17 tRNA(Gln) + 24 tRNA(Glu) + 30 tRNA(Gly) + 2 tRNA(His) + 22 tRNA(Ile) + 28 tRNA(Leu) + 34 tRNA(Lys) + 12 tRNA(Met) + 23 tRNA(Phe) + 23 tRNA(Pro) + 36 tRNA(Ser) + 14 tRNA(Thr) + tRNA(Trp) + 7 tRNA(Tyr) + 21 tRNA(Val) + YGR048W_peptide in the cytoplasm. r_YGR048W_peptide_translation, no gene assigned.
- 938 H2O + 469 ATP + 469 GTP + 19 Ala-tRNA(Ala) + 10 Arg-tRNA(Arg) + 12 Asn-tRNA(Asn) + 36 Asp-tRNA(Asp) + 13 Gln-tRNA(Gln) + 28 Glu-tRNA(Glu) + 11 Gly-tRNA(Gly) + 2 His-tRNA(His) + 12 Ile-tRNA(Ile) + 15 Leu-tRNA(Leu) + 23 Lys-tRNA(Lys) + 2 Met-tRNA(Met) + 12 Phe-tRNA(Phe) + 6 Pro-tRNA(Pro) + 14 Ser-tRNA(Ser) + 9 Thr-tRNA(Thr) + 2 Trp-tRNA(Trp) + 2 Tyr-tRNA(Tyr) + 6 Val-tRNA(Val) -> 938 H+ + 938 phosphate + 469 ADP + 469 GDP + 19 tRNA(Ala) + 10 tRNA(Arg) + 12 tRNA(Asn) + 36 tRNA(Asp) + 13 tRNA(Gln) + 28 tRNA(Glu) + 11 tRNA(Gly) + 2 tRNA(His) + 12 tRNA(Ile) + 15 tRNA(Leu) + 23 tRNA(Lys) + 2 tRNA(Met) + 12 tRNA(Phe) + 6 tRNA(Pro) + 14 tRNA(Ser) + 9 tRNA(Thr) + 2 tRNA(Trp) + 2 tRNA(Tyr) + 6 tRNA(Val) + YGR167W_peptide in the cytoplasm. r_YGR167W_peptide_translation, no gene assigned.
- 3042 H2O + 1521 ATP + 1521 GTP + 32 Ala-tRNA(Ala) + 26 Arg-tRNA(Arg) + 35 Asn-tRNA(Asn) + 37 Asp-tRNA(Asp) + 13 Cys-tRNA(Cys) + 25 Gln-tRNA(Gln) + 34 Glu-tRNA(Glu) + 46 Gly-tRNA(Gly) + 26 His-tRNA(His) + 53 Ile-tRNA(Ile) + 78 Leu-tRNA(Leu) + 37 Lys-tRNA(Lys) + 22 Met-tRNA(Met) + 49 Phe-tRNA(Phe) + 30 Pro-tRNA(Pro) + 57 Ser-tRNA(Ser) + 48 Thr-tRNA(Thr) + 25 Trp-tRNA(Trp) + 43 Tyr-tRNA(Tyr) + 44 Val-tRNA(Val) -> 3042 H+ + 3042 phosphate + 1521 ADP + 1521 GDP + 32 tRNA(Ala) + 26 tRNA(Arg) + 35 tRNA(Asn) + 37 tRNA(Asp) + 13 tRNA(Cys) + 25 tRNA(Gln) + 34 tRNA(Glu) + 46 tRNA(Gly) + 26 tRNA(His) + 53 tRNA(Ile) + 78 tRNA(Leu) + 37 tRNA(Lys) + 22 tRNA(Met) + 49 tRNA(Phe) + 30 tRNA(Pro) + 57 tRNA(Ser) + 48 tRNA(Thr) + 25 tRNA(Trp) + 43 tRNA(Tyr) + 44 tRNA(Val) + YGR199W_peptide in the cytoplasm. r_YGR199W_peptide_translation, no gene assigned.
- 3242 H2O + 1621 ATP + 1621 GTP + 48 Ala-tRNA(Ala) + 35 Arg-tRNA(Arg) + 44 Asn-tRNA(Asn) + 54 Asp-tRNA(Asp) + 12 Cys-tRNA(Cys) + 28 Gln-tRNA(Gln) + 52 Glu-tRNA(Glu) + 23 Gly-tRNA(Gly) + 15 His-tRNA(His) + 59 Ile-tRNA(Ile) + 89 Leu-tRNA(Leu) + 55 Lys-tRNA(Lys) + 18 Met-tRNA(Met) + 29 Phe-tRNA(Phe) + 29 Pro-tRNA(Pro) + 94 Ser-tRNA(Ser) + 40 Thr-tRNA(Thr) + 6 Trp-tRNA(Trp) + 34 Tyr-tRNA(Tyr) + 46 Val-tRNA(Val) -> 3242 H+ + 3242 phosphate + 1621 ADP + 1621 GDP + 48 tRNA(Ala) + 35 tRNA(Arg) + 44 tRNA(Asn) + 54 tRNA(Asp) + 12 tRNA(Cys) + 28 tRNA(Gln) + 52 tRNA(Glu) + 23 tRNA(Gly) + 15 tRNA(His) + 59 tRNA(Ile) + 89 tRNA(Leu) + 55 tRNA(Lys) + 18 tRNA(Met) + 29 tRNA(Phe) + 29 tRNA(Pro) + 94 tRNA(Ser) + 40 tRNA(Thr) + 6 tRNA(Trp) + 34 tRNA(Tyr) + 46 tRNA(Val) + YGR261C_peptide in the cytoplasm. r_YGR261C_peptide_translation, no gene assigned.
- 1246 H2O + 623 ATP + 623 GTP + 15 Ala-tRNA(Ala) + 9 Arg-tRNA(Arg) + 17 Asn-tRNA(Asn) + 7 Asp-tRNA(Asp) + 3 Cys-tRNA(Cys) + 11 Gln-tRNA(Gln) + 7 Glu-tRNA(Glu) + 25 Gly-tRNA(Gly) + 2 His-tRNA(His) + 25 Ile-tRNA(Ile) + 34 Leu-tRNA(Leu) + 20 Lys-tRNA(Lys) + 8 Met-tRNA(Met) + 28 Phe-tRNA(Phe) + 7 Pro-tRNA(Pro) + 29 Ser-tRNA(Ser) + 19 Thr-tRNA(Thr) + 5 Trp-tRNA(Trp) + 18 Tyr-tRNA(Tyr) + 22 Val-tRNA(Val) -> 1246 H+ + 1246 phosphate + 623 ADP + 623 GDP + 15 tRNA(Ala) + 9 tRNA(Arg) + 17 tRNA(Asn) + 7 tRNA(Asp) + 3 tRNA(Cys) + 11 tRNA(Gln) + 7 tRNA(Glu) + 25 tRNA(Gly) + 2 tRNA(His) + 25 tRNA(Ile) + 34 tRNA(Leu) + 20 tRNA(Lys) + 8 tRNA(Met) + 28 tRNA(Phe) + 7 tRNA(Pro) + 29 tRNA(Ser) + 19 tRNA(Thr) + 5 tRNA(Trp) + 18 tRNA(Tyr) + 22 tRNA(Val) + YGR284C_peptide in the cytoplasm. r_YGR284C_peptide_translation, no gene assigned.
- 1738 H2O + 869 ATP + 869 GTP + 56 Ala-tRNA(Ala) + 26 Arg-tRNA(Arg) + 14 Asn-tRNA(Asn) + 38 Asp-tRNA(Asp) + Cys-tRNA(Cys) + 10 Gln-tRNA(Gln) + 42 Glu-tRNA(Glu) + 13 Gly-tRNA(Gly) + 7 His-tRNA(His) + 14 Ile-tRNA(Ile) + 25 Leu-tRNA(Leu) + 56 Lys-tRNA(Lys) + 4 Met-tRNA(Met) + 22 Phe-tRNA(Phe) + 15 Pro-tRNA(Pro) + 30 Ser-tRNA(Ser) + 22 Thr-tRNA(Thr) + 6 Trp-tRNA(Trp) + 9 Tyr-tRNA(Tyr) + 24 Val-tRNA(Val) -> 1738 H+ + 1738 phosphate + 869 ADP + 869 GDP + 56 tRNA(Ala) + 26 tRNA(Arg) + 14 tRNA(Asn) + 38 tRNA(Asp) + tRNA(Cys) + 10 tRNA(Gln) + 42 tRNA(Glu) + 13 tRNA(Gly) + 7 tRNA(His) + 14 tRNA(Ile) + 25 tRNA(Leu) + 56 tRNA(Lys) + 4 tRNA(Met) + 22 tRNA(Phe) + 15 tRNA(Pro) + 30 tRNA(Ser) + 22 tRNA(Thr) + 6 tRNA(Trp) + 9 tRNA(Tyr) + 24 tRNA(Val) + YGR285C_peptide in the cytoplasm. r_YGR285C_peptide_translation, no gene assigned.
- 2158 H2O + 1079 ATP + 1079 GTP + 57 Ala-tRNA(Ala) + 16 Arg-tRNA(Arg) + 33 Asn-tRNA(Asn) + 34 Asp-tRNA(Asp) + 2 Cys-tRNA(Cys) + 15 Gln-tRNA(Gln) + 44 Glu-tRNA(Glu) + 36 Gly-tRNA(Gly) + 9 His-tRNA(His) + 37 Ile-tRNA(Ile) + 51 Leu-tRNA(Leu) + 39 Lys-tRNA(Lys) + 4 Met-tRNA(Met) + 22 Phe-tRNA(Phe) + 24 Pro-tRNA(Pro) + 36 Ser-tRNA(Ser) + 27 Thr-tRNA(Thr) + Trp-tRNA(Trp) + 12 Tyr-tRNA(Tyr) + 40 Val-tRNA(Val) -> 2158 H+ + 2158 phosphate + 1079 ADP + 1079 GDP + 57 tRNA(Ala) + 16 tRNA(Arg) + 33 tRNA(Asn) + 34 tRNA(Asp) + 2 tRNA(Cys) + 15 tRNA(Gln) + 44 tRNA(Glu) + 36 tRNA(Gly) + 9 tRNA(His) + 37 tRNA(Ile) + 51 tRNA(Leu) + 39 tRNA(Lys) + 4 tRNA(Met) + 22 tRNA(Phe) + 24 tRNA(Pro) + 36 tRNA(Ser) + 27 tRNA(Thr) + tRNA(Trp) + 12 tRNA(Tyr) + 40 tRNA(Val) + YHR064C_peptide in the cytoplasm. r_YHR064C_peptide_translation, no gene assigned.
- 2346 H2O + 1173 ATP + 1173 GTP + 50 Ala-tRNA(Ala) + 19 Arg-tRNA(Arg) + 49 Asn-tRNA(Asn) + 28 Asp-tRNA(Asp) + 3 Cys-tRNA(Cys) + 32 Gln-tRNA(Gln) + 37 Glu-tRNA(Glu) + 25 Gly-tRNA(Gly) + 11 His-tRNA(His) + 34 Ile-tRNA(Ile) + 70 Leu-tRNA(Leu) + 40 Lys-tRNA(Lys) + 11 Met-tRNA(Met) + 19 Phe-tRNA(Phe) + 34 Pro-tRNA(Pro) + 57 Ser-tRNA(Ser) + 30 Thr-tRNA(Thr) + 3 Trp-tRNA(Trp) + 10 Tyr-tRNA(Tyr) + 24 Val-tRNA(Val) -> 2346 H+ + 2346 phosphate + 1173 ADP + 1173 GDP + 50 tRNA(Ala) + 19 tRNA(Arg) + 49 tRNA(Asn) + 28 tRNA(Asp) + 3 tRNA(Cys) + 32 tRNA(Gln) + 37 tRNA(Glu) + 25 tRNA(Gly) + 11 tRNA(His) + 34 tRNA(Ile) + 70 tRNA(Leu) + 40 tRNA(Lys) + 11 tRNA(Met) + 19 tRNA(Phe) + 34 tRNA(Pro) + 57 tRNA(Ser) + 30 tRNA(Thr) + 3 tRNA(Trp) + 10 tRNA(Tyr) + 24 tRNA(Val) + YHR108W_peptide in the cytoplasm. r_YHR108W_peptide_translation, no gene assigned.
- 2446 H2O + 1223 ATP + 1223 GTP + 35 Ala-tRNA(Ala) + 25 Arg-tRNA(Arg) + 26 Asn-tRNA(Asn) + 41 Asp-tRNA(Asp) + 8 Cys-tRNA(Cys) + 21 Gln-tRNA(Gln) + 31 Glu-tRNA(Glu) + 29 Gly-tRNA(Gly) + 13 His-tRNA(His) + 33 Ile-tRNA(Ile) + 77 Leu-tRNA(Leu) + 27 Lys-tRNA(Lys) + 18 Met-tRNA(Met) + 35 Phe-tRNA(Phe) + 37 Pro-tRNA(Pro) + 55 Ser-tRNA(Ser) + 47 Thr-tRNA(Thr) + 8 Trp-tRNA(Trp) + 21 Tyr-tRNA(Tyr) + 24 Val-tRNA(Val) -> 2446 H+ + 2446 phosphate + 1223 ADP + 1223 GDP + 35 tRNA(Ala) + 25 tRNA(Arg) + 26 tRNA(Asn) + 41 tRNA(Asp) + 8 tRNA(Cys) + 21 tRNA(Gln) + 31 tRNA(Glu) + 29 tRNA(Gly) + 13 tRNA(His) + 33 tRNA(Ile) + 77 tRNA(Leu) + 27 tRNA(Lys) + 18 tRNA(Met) + 35 tRNA(Phe) + 37 tRNA(Pro) + 55 tRNA(Ser) + 47 tRNA(Thr) + 8 tRNA(Trp) + 21 tRNA(Tyr) + 24 tRNA(Val) + YHR188C_peptide in the cytoplasm. r_YHR188C_peptide_translation, no gene assigned.
- 3190 H2O + 1595 ATP + 1595 GTP + 44 Ala-tRNA(Ala) + 32 Arg-tRNA(Arg) + 39 Asn-tRNA(Asn) + 54 Asp-tRNA(Asp) + 11 Cys-tRNA(Cys) + 20 Gln-tRNA(Gln) + 54 Glu-tRNA(Glu) + 39 Gly-tRNA(Gly) + 20 His-tRNA(His) + 50 Ile-tRNA(Ile) + 90 Leu-tRNA(Leu) + 39 Lys-tRNA(Lys) + 19 Met-tRNA(Met) + 54 Phe-tRNA(Phe) + 47 Pro-tRNA(Pro) + 53 Ser-tRNA(Ser) + 50 Thr-tRNA(Thr) + 12 Trp-tRNA(Trp) + 35 Tyr-tRNA(Tyr) + 35 Val-tRNA(Val) -> 3190 H+ + 3190 phosphate + 1595 ADP + 1595 GDP + 44 tRNA(Ala) + 32 tRNA(Arg) + 39 tRNA(Asn) + 54 tRNA(Asp) + 11 tRNA(Cys) + 20 tRNA(Gln) + 54 tRNA(Glu) + 39 tRNA(Gly) + 20 tRNA(His) + 50 tRNA(Ile) + 90 tRNA(Leu) + 39 tRNA(Lys) + 19 tRNA(Met) + 54 tRNA(Phe) + 47 tRNA(Pro) + 53 tRNA(Ser) + 50 tRNA(Thr) + 12 tRNA(Trp) + 35 tRNA(Tyr) + 35 tRNA(Val) + YHR204W_peptide in the cytoplasm. r_YHR204W_peptide_translation, no gene assigned.
- 574 H2O + 287 ATP + 287 GTP + 8 Ala-tRNA(Ala) + 8 Arg-tRNA(Arg) + 6 Asn-tRNA(Asn) + 9 Asp-tRNA(Asp) + 8 Gln-tRNA(Gln) + 5 Glu-tRNA(Glu) + 14 Gly-tRNA(Gly) + His-tRNA(His) + 8 Ile-tRNA(Ile) + 13 Leu-tRNA(Leu) + 7 Lys-tRNA(Lys) + 9 Met-tRNA(Met) + 8 Phe-tRNA(Phe) + Pro-tRNA(Pro) + 18 Ser-tRNA(Ser) + 10 Thr-tRNA(Thr) + 3 Trp-tRNA(Trp) + 2 Tyr-tRNA(Tyr) + 5 Val-tRNA(Val) -> 574 H+ + 574 phosphate + 287 ADP + 287 GDP + 8 tRNA(Ala) + 8 tRNA(Arg) + 6 tRNA(Asn) + 9 tRNA(Asp) + 8 tRNA(Gln) + 5 tRNA(Glu) + 14 tRNA(Gly) + tRNA(His) + 8 tRNA(Ile) + 13 tRNA(Leu) + 7 tRNA(Lys) + 9 tRNA(Met) + 8 tRNA(Phe) + tRNA(Pro) + 18 tRNA(Ser) + 10 tRNA(Thr) + 3 tRNA(Trp) + 2 tRNA(Tyr) + 5 tRNA(Val) + YIL004C_peptide in the cytoplasm. r_YIL004C_peptide_translation, no gene assigned.
- 642 H2O + 321 ATP + 321 GTP + 6 Ala-tRNA(Ala) + 10 Arg-tRNA(Arg) + 10 Asn-tRNA(Asn) + 9 Asp-tRNA(Asp) + Cys-tRNA(Cys) + 3 Gln-tRNA(Gln) + 14 Glu-tRNA(Glu) + 6 Gly-tRNA(Gly) + 2 His-tRNA(His) + 10 Ile-tRNA(Ile) + 20 Leu-tRNA(Leu) + 22 Lys-tRNA(Lys) + 5 Met-tRNA(Met) + 3 Phe-tRNA(Phe) + 4 Pro-tRNA(Pro) + 15 Ser-tRNA(Ser) + 5 Thr-tRNA(Thr) + Trp-tRNA(Trp) + 4 Tyr-tRNA(Tyr) + 10 Val-tRNA(Val) -> 642 H+ + 642 phosphate + 321 ADP + 321 GDP + 6 tRNA(Ala) + 10 tRNA(Arg) + 10 tRNA(Asn) + 9 tRNA(Asp) + tRNA(Cys) + 3 tRNA(Gln) + 14 tRNA(Glu) + 6 tRNA(Gly) + 2 tRNA(His) + 10 tRNA(Ile) + 20 tRNA(Leu) + 22 tRNA(Lys) + 5 tRNA(Met) + 3 tRNA(Phe) + 4 tRNA(Pro) + 15 tRNA(Ser) + 5 tRNA(Thr) + tRNA(Trp) + 4 tRNA(Tyr) + 10 tRNA(Val) + YIL016W_peptide in the cytoplasm. r_YIL016W_peptide_translation, no gene assigned.
- 5282 H2O + 2641 ATP + 2641 GTP + 75 Ala-tRNA(Ala) + 61 Arg-tRNA(Arg) + 75 Asn-tRNA(Asn) + 74 Asp-tRNA(Asp) + 18 Cys-tRNA(Cys) + 41 Gln-tRNA(Gln) + 71 Glu-tRNA(Glu) + 60 Gly-tRNA(Gly) + 29 His-tRNA(His) + 109 Ile-tRNA(Ile) + 140 Leu-tRNA(Leu) + 64 Lys-tRNA(Lys) + 39 Met-tRNA(Met) + 88 Phe-tRNA(Phe) + 64 Pro-tRNA(Pro) + 91 Ser-tRNA(Ser) + 59 Thr-tRNA(Thr) + 18 Trp-tRNA(Trp) + 59 Tyr-tRNA(Tyr) + 85 Val-tRNA(Val) -> 5282 H+ + 5282 phosphate + 2641 ADP + 2641 GDP + 75 tRNA(Ala) + 61 tRNA(Arg) + 75 tRNA(Asn) + 74 tRNA(Asp) + 18 tRNA(Cys) + 41 tRNA(Gln) + 71 tRNA(Glu) + 60 tRNA(Gly) + 29 tRNA(His) + 109 tRNA(Ile) + 140 tRNA(Leu) + 64 tRNA(Lys) + 39 tRNA(Met) + 88 tRNA(Phe) + 64 tRNA(Pro) + 91 tRNA(Ser) + 59 tRNA(Thr) + 18 tRNA(Trp) + 59 tRNA(Tyr) + 85 tRNA(Val) + YIL030C_peptide in the cytoplasm. r_YIL030C_peptide_translation, no gene assigned.
- 1898 H2O + 949 ATP + 949 GTP + 18 Ala-tRNA(Ala) + 15 Arg-tRNA(Arg) + 34 Asn-tRNA(Asn) + 29 Asp-tRNA(Asp) + 6 Cys-tRNA(Cys) + 18 Gln-tRNA(Gln) + 30 Glu-tRNA(Glu) + 29 Gly-tRNA(Gly) + 18 His-tRNA(His) + 28 Ile-tRNA(Ile) + 36 Leu-tRNA(Leu) + 26 Lys-tRNA(Lys) + 10 Met-tRNA(Met) + 29 Phe-tRNA(Phe) + 19 Pro-tRNA(Pro) + 31 Ser-tRNA(Ser) + 32 Thr-tRNA(Thr) + 16 Trp-tRNA(Trp) + 22 Tyr-tRNA(Tyr) + 28 Val-tRNA(Val) -> 1898 H+ + 1898 phosphate + 949 ADP + 949 GDP + 18 tRNA(Ala) + 15 tRNA(Arg) + 34 tRNA(Asn) + 29 tRNA(Asp) + 6 tRNA(Cys) + 18 tRNA(Gln) + 30 tRNA(Glu) + 29 tRNA(Gly) + 18 tRNA(His) + 28 tRNA(Ile) + 36 tRNA(Leu) + 26 tRNA(Lys) + 10 tRNA(Met) + 29 tRNA(Phe) + 19 tRNA(Pro) + 31 tRNA(Ser) + 32 tRNA(Thr) + 16 tRNA(Trp) + 22 tRNA(Tyr) + 28 tRNA(Val) + YIL039W_peptide in the cytoplasm. r_YIL039W_peptide_translation, no gene assigned.
- 3226 H2O + 1613 ATP + 1613 GTP + 35 Ala-tRNA(Ala) + 32 Arg-tRNA(Arg) + 39 Asn-tRNA(Asn) + 56 Asp-tRNA(Asp) + 9 Cys-tRNA(Cys) + 36 Gln-tRNA(Gln) + 76 Glu-tRNA(Glu) + 30 Gly-tRNA(Gly) + 12 His-tRNA(His) + 68 Ile-tRNA(Ile) + 83 Leu-tRNA(Leu) + 68 Lys-tRNA(Lys) + 22 Met-tRNA(Met) + 42 Phe-tRNA(Phe) + 18 Pro-tRNA(Pro) + 52 Ser-tRNA(Ser) + 42 Thr-tRNA(Thr) + 7 Trp-tRNA(Trp) + 30 Tyr-tRNA(Tyr) + 49 Val-tRNA(Val) -> 3226 H+ + 3226 phosphate + 1613 ADP + 1613 GDP + 35 tRNA(Ala) + 32 tRNA(Arg) + 39 tRNA(Asn) + 56 tRNA(Asp) + 9 tRNA(Cys) + 36 tRNA(Gln) + 76 tRNA(Glu) + 30 tRNA(Gly) + 12 tRNA(His) + 68 tRNA(Ile) + 83 tRNA(Leu) + 68 tRNA(Lys) + 22 tRNA(Met) + 42 tRNA(Phe) + 18 tRNA(Pro) + 52 tRNA(Ser) + 42 tRNA(Thr) + 7 tRNA(Trp) + 30 tRNA(Tyr) + 49 tRNA(Val) + YIL068C_peptide in the cytoplasm. r_YIL068C_peptide_translation, no gene assigned.
- 1190 H2O + 595 ATP + 595 GTP + 20 Ala-tRNA(Ala) + 2 Arg-tRNA(Arg) + 23 Asn-tRNA(Asn) + 20 Asp-tRNA(Asp) + 2 Cys-tRNA(Cys) + 19 Gln-tRNA(Gln) + 26 Glu-tRNA(Glu) + 10 Gly-tRNA(Gly) + 5 His-tRNA(His) + 15 Ile-tRNA(Ile) + 45 Leu-tRNA(Leu) + 20 Lys-tRNA(Lys) + 4 Met-tRNA(Met) + 12 Phe-tRNA(Phe) + 4 Pro-tRNA(Pro) + 14 Ser-tRNA(Ser) + 25 Thr-tRNA(Thr) + Trp-tRNA(Trp) + 17 Tyr-tRNA(Tyr) + 13 Val-tRNA(Val) -> 1190 H+ + 1190 phosphate + 595 ADP + 595 GDP + 20 tRNA(Ala) + 2 tRNA(Arg) + 23 tRNA(Asn) + 20 tRNA(Asp) + 2 tRNA(Cys) + 19 tRNA(Gln) + 26 tRNA(Glu) + 10 tRNA(Gly) + 5 tRNA(His) + 15 tRNA(Ile) + 45 tRNA(Leu) + 20 tRNA(Lys) + 4 tRNA(Met) + 12 tRNA(Phe) + 4 tRNA(Pro) + 14 tRNA(Ser) + 25 tRNA(Thr) + tRNA(Trp) + 17 tRNA(Tyr) + 13 tRNA(Val) + YIL076W_peptide in the cytoplasm. r_YIL076W_peptide_translation, no gene assigned.
- 3710 H2O + 1855 ATP + 1855 GTP + 66 Ala-tRNA(Ala) + 46 Arg-tRNA(Arg) + 56 Asn-tRNA(Asn) + 52 Asp-tRNA(Asp) + 14 Cys-tRNA(Cys) + 58 Gln-tRNA(Gln) + 41 Glu-tRNA(Glu) + 41 Gly-tRNA(Gly) + 18 His-tRNA(His) + 57 Ile-tRNA(Ile) + 93 Leu-tRNA(Leu) + 34 Lys-tRNA(Lys) + 38 Met-tRNA(Met) + 35 Phe-tRNA(Phe) + 69 Pro-tRNA(Pro) + 74 Ser-tRNA(Ser) + 44 Thr-tRNA(Thr) + 3 Trp-tRNA(Trp) + 34 Tyr-tRNA(Tyr) + 54 Val-tRNA(Val) -> 3710 H+ + 3710 phosphate + 1855 ADP + 1855 GDP + 66 tRNA(Ala) + 46 tRNA(Arg) + 56 tRNA(Asn) + 52 tRNA(Asp) + 14 tRNA(Cys) + 58 tRNA(Gln) + 41 tRNA(Glu) + 41 tRNA(Gly) + 18 tRNA(His) + 57 tRNA(Ile) + 93 tRNA(Leu) + 34 tRNA(Lys) + 38 tRNA(Met) + 35 tRNA(Phe) + 69 tRNA(Pro) + 74 tRNA(Ser) + 44 tRNA(Thr) + 3 tRNA(Trp) + 34 tRNA(Tyr) + 54 tRNA(Val) + YIL109C_peptide in the cytoplasm. r_YIL109C_peptide_translation, no gene assigned.
- 674 H2O + 337 ATP + 337 GTP + 12 Ala-tRNA(Ala) + 5 Arg-tRNA(Arg) + 14 Asn-tRNA(Asn) + 5 Asp-tRNA(Asp) + Cys-tRNA(Cys) + 8 Gln-tRNA(Gln) + 7 Glu-tRNA(Glu) + 14 Gly-tRNA(Gly) + 3 His-tRNA(His) + 11 Ile-tRNA(Ile) + 21 Leu-tRNA(Leu) + 11 Lys-tRNA(Lys) + 5 Met-tRNA(Met) + 10 Phe-tRNA(Phe) + 4 Pro-tRNA(Pro) + 9 Ser-tRNA(Ser) + 5 Thr-tRNA(Thr) + 3 Trp-tRNA(Trp) + 7 Tyr-tRNA(Tyr) + 13 Val-tRNA(Val) -> 674 H+ + 674 phosphate + 337 ADP + 337 GDP + 12 tRNA(Ala) + 5 tRNA(Arg) + 14 tRNA(Asn) + 5 tRNA(Asp) + tRNA(Cys) + 8 tRNA(Gln) + 7 tRNA(Glu) + 14 tRNA(Gly) + 3 tRNA(His) + 11 tRNA(Ile) + 21 tRNA(Leu) + 11 tRNA(Lys) + 5 tRNA(Met) + 10 tRNA(Phe) + 4 tRNA(Pro) + 9 tRNA(Ser) + 5 tRNA(Thr) + 3 tRNA(Trp) + 7 tRNA(Tyr) + 13 tRNA(Val) + YIR022W_peptide in the cytoplasm. r_YIR022W_peptide_translation, no gene assigned.
- 1910 H2O + 955 ATP + 955 GTP + 27 Ala-tRNA(Ala) + 13 Arg-tRNA(Arg) + 31 Asn-tRNA(Asn) + 20 Asp-tRNA(Asp) + 2 Cys-tRNA(Cys) + 15 Gln-tRNA(Gln) + 33 Glu-tRNA(Glu) + 23 Gly-tRNA(Gly) + 11 His-tRNA(His) + 31 Ile-tRNA(Ile) + 39 Leu-tRNA(Leu) + 21 Lys-tRNA(Lys) + 8 Met-tRNA(Met) + 38 Phe-tRNA(Phe) + 25 Pro-tRNA(Pro) + 47 Ser-tRNA(Ser) + 32 Thr-tRNA(Thr) + 9 Trp-tRNA(Trp) + 21 Tyr-tRNA(Tyr) + 31 Val-tRNA(Val) -> 1910 H+ + 1910 phosphate + 955 ADP + 955 GDP + 27 tRNA(Ala) + 13 tRNA(Arg) + 31 tRNA(Asn) + 20 tRNA(Asp) + 2 tRNA(Cys) + 15 tRNA(Gln) + 33 tRNA(Glu) + 23 tRNA(Gly) + 11 tRNA(His) + 31 tRNA(Ile) + 39 tRNA(Leu) + 21 tRNA(Lys) + 8 tRNA(Met) + 38 tRNA(Phe) + 25 tRNA(Pro) + 47 tRNA(Ser) + 32 tRNA(Thr) + 9 tRNA(Trp) + 21 tRNA(Tyr) + 31 tRNA(Val) + YJL002C_peptide in the cytoplasm. r_YJL002C_peptide_translation, no gene assigned.
- 782 H2O + 391 ATP + 391 GTP + 11 Ala-tRNA(Ala) + 5 Arg-tRNA(Arg) + 14 Asn-tRNA(Asn) + 11 Asp-tRNA(Asp) + 2 Cys-tRNA(Cys) + 14 Gln-tRNA(Gln) + 16 Glu-tRNA(Glu) + 8 Gly-tRNA(Gly) + His-tRNA(His) + 14 Ile-tRNA(Ile) + 23 Leu-tRNA(Leu) + 8 Lys-tRNA(Lys) + 3 Met-tRNA(Met) + 12 Phe-tRNA(Phe) + 5 Pro-tRNA(Pro) + 14 Ser-tRNA(Ser) + 12 Thr-tRNA(Thr) + 2 Trp-tRNA(Trp) + 5 Tyr-tRNA(Tyr) + 15 Val-tRNA(Val) -> 782 H+ + 782 phosphate + 391 ADP + 391 GDP + 11 tRNA(Ala) + 5 tRNA(Arg) + 14 tRNA(Asn) + 11 tRNA(Asp) + 2 tRNA(Cys) + 14 tRNA(Gln) + 16 tRNA(Glu) + 8 tRNA(Gly) + tRNA(His) + 14 tRNA(Ile) + 23 tRNA(Leu) + 8 tRNA(Lys) + 3 tRNA(Met) + 12 tRNA(Phe) + 5 tRNA(Pro) + 14 tRNA(Ser) + 12 tRNA(Thr) + 2 tRNA(Trp) + 5 tRNA(Tyr) + 15 tRNA(Val) + YJL024C_peptide in the cytoplasm. r_YJL024C_peptide_translation, no gene assigned.
- 2734 H2O + 1367 ATP + 1367 GTP + 57 Ala-tRNA(Ala) + 20 Arg-tRNA(Arg) + 34 Asn-tRNA(Asn) + 59 Asp-tRNA(Asp) + Cys-tRNA(Cys) + 21 Gln-tRNA(Gln) + 55 Glu-tRNA(Glu) + 53 Gly-tRNA(Gly) + 8 His-tRNA(His) + 43 Ile-tRNA(Ile) + 62 Leu-tRNA(Leu) + 60 Lys-tRNA(Lys) + 10 Met-tRNA(Met) + 25 Phe-tRNA(Phe) + 20 Pro-tRNA(Pro) + 39 Ser-tRNA(Ser) + 40 Thr-tRNA(Thr) + Trp-tRNA(Trp) + 18 Tyr-tRNA(Tyr) + 57 Val-tRNA(Val) -> 2734 H+ + 2734 phosphate + 1367 ADP + 1367 GDP + 57 tRNA(Ala) + 20 tRNA(Arg) + 34 tRNA(Asn) + 59 tRNA(Asp) + tRNA(Cys) + 21 tRNA(Gln) + 55 tRNA(Glu) + 53 tRNA(Gly) + 8 tRNA(His) + 43 tRNA(Ile) + 62 tRNA(Leu) + 60 tRNA(Lys) + 10 tRNA(Met) + 25 tRNA(Phe) + 20 tRNA(Pro) + 39 tRNA(Ser) + 40 tRNA(Thr) + tRNA(Trp) + 18 tRNA(Tyr) + 57 tRNA(Val) + YJL034W_peptide in the cytoplasm. r_YJL034W_peptide_translation, no gene assigned.
- 2498 H2O + 1249 ATP + 1249 GTP + 31 Ala-tRNA(Ala) + 25 Arg-tRNA(Arg) + 43 Asn-tRNA(Asn) + 32 Asp-tRNA(Asp) + 5 Cys-tRNA(Cys) + 32 Gln-tRNA(Gln) + 48 Glu-tRNA(Glu) + 22 Gly-tRNA(Gly) + 9 His-tRNA(His) + 46 Ile-tRNA(Ile) + 71 Leu-tRNA(Leu) + 55 Lys-tRNA(Lys) + 15 Met-tRNA(Met) + 26 Phe-tRNA(Phe) + 19 Pro-tRNA(Pro) + 59 Ser-tRNA(Ser) + 29 Thr-tRNA(Thr) + 4 Trp-tRNA(Trp) + 22 Tyr-tRNA(Tyr) + 31 Val-tRNA(Val) -> 2498 H+ + 2498 phosphate + 1249 ADP + 1249 GDP + 31 tRNA(Ala) + 25 tRNA(Arg) + 43 tRNA(Asn) + 32 tRNA(Asp) + 5 tRNA(Cys) + 32 tRNA(Gln) + 48 tRNA(Glu) + 22 tRNA(Gly) + 9 tRNA(His) + 46 tRNA(Ile) + 71 tRNA(Leu) + 55 tRNA(Lys) + 15 tRNA(Met) + 26 tRNA(Phe) + 19 tRNA(Pro) + 59 tRNA(Ser) + 29 tRNA(Thr) + 4 tRNA(Trp) + 22 tRNA(Tyr) + 31 tRNA(Val) + YJL085W_peptide in the cytoplasm. r_YJL085W_peptide_translation, no gene assigned.
- 1694 H2O + 847 ATP + 847 GTP + 30 Ala-tRNA(Ala) + 16 Arg-tRNA(Arg) + 23 Asn-tRNA(Asn) + 24 Asp-tRNA(Asp) + 3 Cys-tRNA(Cys) + 16 Gln-tRNA(Gln) + 20 Glu-tRNA(Glu) + 23 Gly-tRNA(Gly) + 14 His-tRNA(His) + 34 Ile-tRNA(Ile) + 42 Leu-tRNA(Leu) + 31 Lys-tRNA(Lys) + 7 Met-tRNA(Met) + 19 Phe-tRNA(Phe) + 18 Pro-tRNA(Pro) + 32 Ser-tRNA(Ser) + 17 Thr-tRNA(Thr) + 4 Trp-tRNA(Trp) + 24 Tyr-tRNA(Tyr) + 26 Val-tRNA(Val) -> 1694 H+ + 1694 phosphate + 847 ADP + 847 GDP + 30 tRNA(Ala) + 16 tRNA(Arg) + 23 tRNA(Asn) + 24 tRNA(Asp) + 3 tRNA(Cys) + 16 tRNA(Gln) + 20 tRNA(Glu) + 23 tRNA(Gly) + 14 tRNA(His) + 34 tRNA(Ile) + 42 tRNA(Leu) + 31 tRNA(Lys) + 7 tRNA(Met) + 19 tRNA(Phe) + 18 tRNA(Pro) + 32 tRNA(Ser) + 17 tRNA(Thr) + 4 tRNA(Trp) + 24 tRNA(Tyr) + 26 tRNA(Val) + YJL183W_peptide in the cytoplasm. r_YJL183W_peptide_translation, no gene assigned.
- 2350 H2O + 1175 ATP + 1175 GTP + 26 Ala-tRNA(Ala) + 21 Arg-tRNA(Arg) + 34 Asn-tRNA(Asn) + 45 Asp-tRNA(Asp) + 7 Cys-tRNA(Cys) + 19 Gln-tRNA(Gln) + 26 Glu-tRNA(Glu) + 33 Gly-tRNA(Gly) + 17 His-tRNA(His) + 32 Ile-tRNA(Ile) + 56 Leu-tRNA(Leu) + 45 Lys-tRNA(Lys) + 13 Met-tRNA(Met) + 40 Phe-tRNA(Phe) + 26 Pro-tRNA(Pro) + 45 Ser-tRNA(Ser) + 32 Thr-tRNA(Thr) + 7 Trp-tRNA(Trp) + 29 Tyr-tRNA(Tyr) + 34 Val-tRNA(Val) -> 2350 H+ + 2350 phosphate + 1175 ADP + 1175 GDP + 26 tRNA(Ala) + 21 tRNA(Arg) + 34 tRNA(Asn) + 45 tRNA(Asp) + 7 tRNA(Cys) + 19 tRNA(Gln) + 26 tRNA(Glu) + 33 tRNA(Gly) + 17 tRNA(His) + 32 tRNA(Ile) + 56 tRNA(Leu) + 45 tRNA(Lys) + 13 tRNA(Met) + 40 tRNA(Phe) + 26 tRNA(Pro) + 45 tRNA(Ser) + 32 tRNA(Thr) + 7 tRNA(Trp) + 29 tRNA(Tyr) + 34 tRNA(Val) + YJL186W_peptide in the cytoplasm. r_YJL186W_peptide_translation, no gene assigned.
- 382 H2O + 191 ATP + 191 GTP + 6 Ala-tRNA(Ala) + 3 Arg-tRNA(Arg) + 2 Asn-tRNA(Asn) + 4 Asp-tRNA(Asp) + 3 Cys-tRNA(Cys) + 10 Gln-tRNA(Gln) + 3 Glu-tRNA(Glu) + 3 Gly-tRNA(Gly) + 9 Ile-tRNA(Ile) + 12 Leu-tRNA(Leu) + 7 Lys-tRNA(Lys) + 3 Met-tRNA(Met) + 4 Phe-tRNA(Phe) + 5 Pro-tRNA(Pro) + 5 Ser-tRNA(Ser) + 3 Thr-tRNA(Thr) + 2 Trp-tRNA(Trp) + 4 Tyr-tRNA(Tyr) + 7 Val-tRNA(Val) -> 382 H+ + 382 phosphate + 191 ADP + 191 GDP + 6 tRNA(Ala) + 3 tRNA(Arg) + 2 tRNA(Asn) + 4 tRNA(Asp) + 3 tRNA(Cys) + 10 tRNA(Gln) + 3 tRNA(Glu) + 3 tRNA(Gly) + 9 tRNA(Ile) + 12 tRNA(Leu) + 7 tRNA(Lys) + 3 tRNA(Met) + 4 tRNA(Phe) + 5 tRNA(Pro) + 5 tRNA(Ser) + 3 tRNA(Thr) + 2 tRNA(Trp) + 4 tRNA(Tyr) + 7 tRNA(Val) + YJR010C_A_peptide in the cytoplasm. r_YJR010C_A_peptide_translation, no gene assigned.
- 5638 H2O + 2819 ATP + 2819 GTP + 69 Ala-tRNA(Ala) + 49 Arg-tRNA(Arg) + 82 Asn-tRNA(Asn) + 101 Asp-tRNA(Asp) + 16 Cys-tRNA(Cys) + 58 Gln-tRNA(Gln) + 99 Glu-tRNA(Glu) + 45 Gly-tRNA(Gly) + 19 His-tRNA(His) + 127 Ile-tRNA(Ile) + 175 Leu-tRNA(Leu) + 92 Lys-tRNA(Lys) + 26 Met-tRNA(Met) + 73 Phe-tRNA(Phe) + 45 Pro-tRNA(Pro) + 134 Ser-tRNA(Ser) + 76 Thr-tRNA(Thr) + 8 Trp-tRNA(Trp) + 35 Tyr-tRNA(Tyr) + 80 Val-tRNA(Val) -> 5638 H+ + 5638 phosphate + 2819 ADP + 2819 GDP + 69 tRNA(Ala) + 49 tRNA(Arg) + 82 tRNA(Asn) + 101 tRNA(Asp) + 16 tRNA(Cys) + 58 tRNA(Gln) + 99 tRNA(Glu) + 45 tRNA(Gly) + 19 tRNA(His) + 127 tRNA(Ile) + 175 tRNA(Leu) + 92 tRNA(Lys) + 26 tRNA(Met) + 73 tRNA(Phe) + 45 tRNA(Pro) + 134 tRNA(Ser) + 76 tRNA(Thr) + 8 tRNA(Trp) + 35 tRNA(Tyr) + 80 tRNA(Val) + YJR031C_peptide in the cytoplasm. r_YJR031C_peptide_translation, no gene assigned.
- 1590 H2O + 795 ATP + 795 GTP + 20 Ala-tRNA(Ala) + 20 Arg-tRNA(Arg) + 22 Asn-tRNA(Asn) + 24 Asp-tRNA(Asp) + Cys-tRNA(Cys) + 25 Gln-tRNA(Gln) + 22 Glu-tRNA(Glu) + 13 Gly-tRNA(Gly) + 13 His-tRNA(His) + 37 Ile-tRNA(Ile) + 35 Leu-tRNA(Leu) + 27 Lys-tRNA(Lys) + 7 Met-tRNA(Met) + 25 Phe-tRNA(Phe) + 21 Pro-tRNA(Pro) + 25 Ser-tRNA(Ser) + 20 Thr-tRNA(Thr) + 10 Trp-tRNA(Trp) + 10 Tyr-tRNA(Tyr) + 20 Val-tRNA(Val) -> 1590 H+ + 1590 phosphate + 795 ADP + 795 GDP + 20 tRNA(Ala) + 20 tRNA(Arg) + 22 tRNA(Asn) + 24 tRNA(Asp) + tRNA(Cys) + 25 tRNA(Gln) + 22 tRNA(Glu) + 13 tRNA(Gly) + 13 tRNA(His) + 37 tRNA(Ile) + 35 tRNA(Leu) + 27 tRNA(Lys) + 7 tRNA(Met) + 25 tRNA(Phe) + 21 tRNA(Pro) + 25 tRNA(Ser) + 20 tRNA(Thr) + 10 tRNA(Trp) + 10 tRNA(Tyr) + 20 tRNA(Val) + YJR075W_peptide in the cytoplasm. r_YJR075W_peptide_translation, no gene assigned.
- 3530 H2O + 1765 ATP + 1765 GTP + 46 Ala-tRNA(Ala) + 39 Arg-tRNA(Arg) + 58 Asn-tRNA(Asn) + 52 Asp-tRNA(Asp) + 3 Cys-tRNA(Cys) + 35 Gln-tRNA(Gln) + 84 Glu-tRNA(Glu) + 41 Gly-tRNA(Gly) + 14 His-tRNA(His) + 63 Ile-tRNA(Ile) + 92 Leu-tRNA(Leu) + 68 Lys-tRNA(Lys) + 16 Met-tRNA(Met) + 41 Phe-tRNA(Phe) + 29 Pro-tRNA(Pro) + 77 Ser-tRNA(Ser) + 51 Thr-tRNA(Thr) + 2 Trp-tRNA(Trp) + 21 Tyr-tRNA(Tyr) + 50 Val-tRNA(Val) -> 3530 H+ + 3530 phosphate + 1765 ADP + 1765 GDP + 46 tRNA(Ala) + 39 tRNA(Arg) + 58 tRNA(Asn) + 52 tRNA(Asp) + 3 tRNA(Cys) + 35 tRNA(Gln) + 84 tRNA(Glu) + 41 tRNA(Gly) + 14 tRNA(His) + 63 tRNA(Ile) + 92 tRNA(Leu) + 68 tRNA(Lys) + 16 tRNA(Met) + 41 tRNA(Phe) + 29 tRNA(Pro) + 77 tRNA(Ser) + 51 tRNA(Thr) + 2 tRNA(Trp) + 21 tRNA(Tyr) + 50 tRNA(Val) + YKL073W_peptide in the cytoplasm. r_YKL073W_peptide_translation, no gene assigned.
- 674 H2O + 337 ATP + 337 GTP + 10 Ala-tRNA(Ala) + 5 Arg-tRNA(Arg) + 16 Asn-tRNA(Asn) + 6 Asp-tRNA(Asp) + 6 Gln-tRNA(Gln) + 5 Glu-tRNA(Glu) + 7 Gly-tRNA(Gly) + 2 His-tRNA(His) + 11 Ile-tRNA(Ile) + 9 Leu-tRNA(Leu) + 32 Lys-tRNA(Lys) + 2 Met-tRNA(Met) + 4 Phe-tRNA(Phe) + 8 Pro-tRNA(Pro) + 19 Ser-tRNA(Ser) + 13 Thr-tRNA(Thr) + 3 Tyr-tRNA(Tyr) + 10 Val-tRNA(Val) -> 674 H+ + 674 phosphate + 337 ADP + 337 GDP + 10 tRNA(Ala) + 5 tRNA(Arg) + 16 tRNA(Asn) + 6 tRNA(Asp) + 6 tRNA(Gln) + 5 tRNA(Glu) + 7 tRNA(Gly) + 2 tRNA(His) + 11 tRNA(Ile) + 9 tRNA(Leu) + 32 tRNA(Lys) + 2 tRNA(Met) + 4 tRNA(Phe) + 8 tRNA(Pro) + 19 tRNA(Ser) + 13 tRNA(Thr) + 3 tRNA(Tyr) + 10 tRNA(Val) + YKL122C_peptide in the cytoplasm. r_YKL122C_peptide_translation, no gene assigned.
- 2910 H2O + 1455 ATP + 1455 GTP + 41 Ala-tRNA(Ala) + 26 Arg-tRNA(Arg) + 43 Asn-tRNA(Asn) + 52 Asp-tRNA(Asp) + 14 Cys-tRNA(Cys) + 31 Gln-tRNA(Gln) + 47 Glu-tRNA(Glu) + 24 Gly-tRNA(Gly) + 11 His-tRNA(His) + 54 Ile-tRNA(Ile) + 99 Leu-tRNA(Leu) + 50 Lys-tRNA(Lys) + 25 Met-tRNA(Met) + 20 Phe-tRNA(Phe) + 27 Pro-tRNA(Pro) + 51 Ser-tRNA(Ser) + 39 Thr-tRNA(Thr) + 4 Trp-tRNA(Trp) + 19 Tyr-tRNA(Tyr) + 50 Val-tRNA(Val) -> 2910 H+ + 2910 phosphate + 1455 ADP + 1455 GDP + 41 tRNA(Ala) + 26 tRNA(Arg) + 43 tRNA(Asn) + 52 tRNA(Asp) + 14 tRNA(Cys) + 31 tRNA(Gln) + 47 tRNA(Glu) + 24 tRNA(Gly) + 11 tRNA(His) + 54 tRNA(Ile) + 99 tRNA(Leu) + 50 tRNA(Lys) + 25 tRNA(Met) + 20 tRNA(Phe) + 27 tRNA(Pro) + 51 tRNA(Ser) + 39 tRNA(Thr) + 4 tRNA(Trp) + 19 tRNA(Tyr) + 50 tRNA(Val) + YKL135C_peptide in the cytoplasm. r_YKL135C_peptide_translation, no gene assigned.
- 982 H2O + 491 ATP + 491 GTP + 16 Ala-tRNA(Ala) + 9 Arg-tRNA(Arg) + 9 Asn-tRNA(Asn) + 14 Asp-tRNA(Asp) + 3 Cys-tRNA(Cys) + 8 Gln-tRNA(Gln) + 17 Glu-tRNA(Glu) + 11 Gly-tRNA(Gly) + His-tRNA(His) + 22 Ile-tRNA(Ile) + 26 Leu-tRNA(Leu) + 23 Lys-tRNA(Lys) + 3 Met-tRNA(Met) + 8 Phe-tRNA(Phe) + 8 Pro-tRNA(Pro) + 24 Ser-tRNA(Ser) + 19 Thr-tRNA(Thr) + 2 Trp-tRNA(Trp) + 5 Tyr-tRNA(Tyr) + 17 Val-tRNA(Val) -> 982 H+ + 982 phosphate + 491 ADP + 491 GDP + 16 tRNA(Ala) + 9 tRNA(Arg) + 9 tRNA(Asn) + 14 tRNA(Asp) + 3 tRNA(Cys) + 8 tRNA(Gln) + 17 tRNA(Glu) + 11 tRNA(Gly) + tRNA(His) + 22 tRNA(Ile) + 26 tRNA(Leu) + 23 tRNA(Lys) + 3 tRNA(Met) + 8 tRNA(Phe) + 8 tRNA(Pro) + 24 tRNA(Ser) + 19 tRNA(Thr) + 2 tRNA(Trp) + 5 tRNA(Tyr) + 17 tRNA(Val) + YKL154W_peptide in the cytoplasm. r_YKL154W_peptide_translation, no gene assigned.
- 4102 H2O + 2051 ATP + 2051 GTP + 58 Ala-tRNA(Ala) + 33 Arg-tRNA(Arg) + 61 Asn-tRNA(Asn) + 81 Asp-tRNA(Asp) + 10 Cys-tRNA(Cys) + 34 Gln-tRNA(Gln) + 71 Glu-tRNA(Glu) + 66 Gly-tRNA(Gly) + 16 His-tRNA(His) + 58 Ile-tRNA(Ile) + 97 Leu-tRNA(Leu) + 79 Lys-tRNA(Lys) + 15 Met-tRNA(Met) + 65 Phe-tRNA(Phe) + 49 Pro-tRNA(Pro) + 73 Ser-tRNA(Ser) + 53 Thr-tRNA(Thr) + 6 Trp-tRNA(Trp) + 25 Tyr-tRNA(Tyr) + 75 Val-tRNA(Val) -> 4102 H+ + 4102 phosphate + 2051 ADP + 2051 GDP + 58 tRNA(Ala) + 33 tRNA(Arg) + 61 tRNA(Asn) + 81 tRNA(Asp) + 10 tRNA(Cys) + 34 tRNA(Gln) + 71 tRNA(Glu) + 66 tRNA(Gly) + 16 tRNA(His) + 58 tRNA(Ile) + 97 tRNA(Leu) + 79 tRNA(Lys) + 15 tRNA(Met) + 65 tRNA(Phe) + 49 tRNA(Pro) + 73 tRNA(Ser) + 53 tRNA(Thr) + 6 tRNA(Trp) + 25 tRNA(Tyr) + 75 tRNA(Val) + YKL210W_peptide in the cytoplasm. r_YKL210W_peptide_translation, no gene assigned.